Starch and sucrose metabolism in Lactiplantibacillus plantarum
Subsystem of Lactobacillus plantarum strain Lp510 (Tjmoutinho/Lactobacillus), a genome-scale metabolic model of Lactiplantibacillus plantarum. It holds 10 reactions and 15 genes.
The model file names no subsystems; reactions are grouped by the subsystem or pathway that their identifiers have in BiGG, VMH, KEGG or MetaCyc, so a group may be only a fragment of its pathway.

reaction | equation | compartment | EC | gene rule | PMID
ATP:alpha-D-glucose-1-phosphate adenylyltransferase | ATP + Glucose-1-phosphate <-> PPi + ADPglucose | cytosol | 2.7.7.27 | 1590_._587_._peg_._2718 and 1590_._587_._peg_._2719 | -
alpha,alpha-Trehalose:orthophosphate beta-D-glucosyltransferase | Phosphate + TRHL <-> D-Glucose + beta-D-Glucose 1-phosphate | cytosol | 2.4.1.64 | 1590_._587_._peg_._119 or 1590_._587_._peg_._974 | -
Maltose:phosphate 1-beta-D-glucosyltransferase | Phosphate + Maltose <-> D-Glucose + beta-D-Glucose 1-phosphate | cytosol | 2.4.1.8 | 1590_._587_._peg_._119 or 1590_._587_._peg_._974 | -
alpha,alpha-Trehalose-6-phosphate phosphoglucohydrolase | H2O + Trehalose 6-phosphate <-> D-Glucose + D-glucose-6-phosphate | cytosol | 3.2.1.122, 3.2.1.93 | 1590_._587_._peg_._1502 or 1590_._587_._peg_._192 | -
Maltodextrin glucosidase (maltotriose) | H2O + Amylotriose <-> D-Glucose + Maltose | cytosol | 2.4.1.8, 3.2.1.20 | 1590_._587_._peg_._112 or 1590_._587_._peg_._126 or 1590_._587_._peg_._130 | -
maltose glucohydrolase | H2O + Maltose -> 2 D-Glucose | cytosol | 3.2.1.20 | (1590_._587_._peg_._112 or 1590_._587_._peg_._126 or 1590_._587_._peg_._130) or 1590_._587_._peg_._2534 or 1590_._587_._peg_._2646 | -
beta-D-Glucose 1-phosphate 1,6-phosphomutase | beta-D-Glucose 1-phosphate <-> beta-D-Glucose 6-phosphate | cytosol | 5.4.2.6 | (1590_._587_._peg_._17 or 1590_._587_._peg_._2726) or (1590_._587_._peg_._17 or 1590_._587_._peg_._2726) | -
cellobiose glucohydrolase | H2O + CELB -> 2 beta-D-Glucose | cytosol | 3.2.1.21 | 1590_._587_._peg_._2644 | -
3-phospho-D-glyceroyl-phosphate:alpha-D-glucose-1-phosphate 6-phosphotransferase | H+ + Glucose-1-phosphate + 1,3-Bisphospho-D-glycerate <-> 3-Phosphoglycerate + alpha-D-glucose-1,6-biphosphate | cytosol | 2.7.1.106 | 1590_._587_._peg_._1120 | -
cellobiose glucohydrolase | H2O + CELB -> 2 D-Glucose | cytosol | 3.2.1.21, 3.2.1.74 | 1590_._587_._peg_._2644 | -